Pyruvate metabolism in Gardnerella vaginalis
Subsystem of 2702.104 (emmamglass/bacterialvaginosis_interactions), a genome-scale metabolic model of Gardnerella vaginalis. It holds 4 reactions and 4 genes.
The model file names no subsystems; reactions are grouped by the subsystem or pathway that their identifiers have in BiGG, VMH, KEGG or MetaCyc, so a group may be only a fragment of its pathway.
Identifiers like gvg:HMPREF0421_20633 are KEGG genes, often of other species, which seem to stand in for this genome's matching genes.

- CoA + Pyruvate ⇌ Acetyl-CoA + Formate in the cytosol. Pyruvate Formate Lyase (EC 2.3.1.54), encoded by gvg:HMPREF0421_20633.
- NTP + Pyruvate ⇌ NDP + Phosphoenolpyruvate + H+ in the cytosol. NTP:pyruvate O2-phosphotransferase (EC 2.7.1.40), encoded by gvg:HMPREF0421_20976.
- H2O + CO2 + Phosphoenolpyruvate ⇌ Phosphate + Oxaloacetate + H+ in the cytosol. Phosphoenolpyruvate Carboxylase (EC 4.1.1.31), encoded by gvg:HMPREF0421_20155.
- (R)-S-Lactoylglutathione + H2O ⇌ D-Lactate + GSH + H+ in the cytosol. Glyoxalase Ii (EC 3.1.2.6), encoded by hde:HDEF_2129.

Genes: gvg:HMPREF0421_20633, gvg:HMPREF0421_20976, gvg:HMPREF0421_20155, hde:HDEF_2129